One subsystem of AGORA2 Escherichia coli O104 H4 str 11 02093, a genome-scale metabolic model of Escherichia coli O104 H4 str 11 02093, version 2.01: 13 reactions and 11 genes.

1. ATP:Pantothenate 4-Phosphotransferase, EC 2.7.1.33
   ATP + pantetheine ⇌ ADP + proton + Pantetheine 4-phosphate  (cytosol)
   Genes: 1240771.3.1456_7.peg
   MetaNetX MNXR5843

2. Phosphopantetheine Adenylyltransferase (Ec 2.7.7.3)
   ATP + proton + Pantetheine 4-phosphate → Dephospho-CoA + Diphosphate  (cytosol)
   Genes: 1240771.3.1062_15.peg
   MetaNetX MNXR4514

3. Dephospho Coenzyme A Kinase, EC 2.7.1.24
   ATP + Dephospho-CoA → ADP + Coenzyme A + proton  (cytosol)
   Genes: 1240771.3.2332_12.peg
   Rhea 18248; KEGG R00130; MetaNetX MNXR97762

4. 2 dehydropantoate formaldehyde lyase 3 methyl 2 oxobutanoate forming
   2-Dehydropantoate ⇌ 3-methyl-2-oxobutanoate + formaldehyde  (cytosol)
   Genes: BAE58_RS07375
   MetaNetX MNXR7147

5. 3-methyl-2-oxobutanoate hydroxymethyltransferase, EC 2.1.2.11
   3-methyl-2-oxobutanoate + Water + 5,10-Methylenetetrahydrofolate → 2-Dehydropantoate + 5,6,7,8-Tetrahydrofolate  (cytosol)
   Genes: 1240771.3.2365.peg
   MetaNetX MNXR3626

6. 2-dehydropantoate 2-reductase, EC 1.1.1.169
   2-Dehydropantoate + proton + Nicotinamide adenine dinucleotide phosphate - reduced → Nicotinamide adenine dinucleotide phosphate + (R)-Pantoate  (cytosol)
   Genes: 1240771.3.2688.peg

7. pantothenate synthase, EC 6.3.2.1
   beta-alanine + ATP + (R)-Pantoate → AMP + proton + (R)-Pantothenate + Diphosphate  (cytosol)
   Genes: 1240771.3.2364.peg
   MetaNetX MNXR4088

8. Pantothenate Kinase, EC 2.7.1.33
   ATP + (R)-Pantothenate → D-4-Phosphopantothenate + ADP + proton  (cytosol)
   Genes: 1240771.3.1456_7.peg
   Rhea 16376; KEGG R03018; MetaNetX MNXR103050

9. Phosphopantothenate-Cysteine Ligase, EC 6.3.2.-, 6.3.2.5
   D-4-Phosphopantothenate + ATP + L-cysteine → N-((R)-4-Phosphopantothenoyl)-L-cysteine + AMP + proton + Diphosphate  (cytosol)
   Genes: BAE58_RS05200
   Rhea 25159; KEGG R04230; MetaNetX MNXR103120

10. Phosphopantothenoylcysteine Decarboxylase, EC 4.1.1.36
   N-((R)-4-Phosphopantothenoyl)-L-cysteine + proton → Carbon dioxide + Pantetheine 4-phosphate  (cytosol)
   Genes: 1240771.3.1067.peg
   Rhea 16796; KEGG R03269; MetaNetX MNXR103098

11. (R)-4-Phosphopantothenate:L-Cysteine Ligase Ec:6.3.2.5
   D-4-Phosphopantothenate + CTP + L-cysteine → N-((R)-4-Phosphopantothenoyl)-L-cysteine + CMP + proton + Diphosphate  (cytosol)
   Genes: 1240771.3.1067.peg
   MetaNetX MNXR4400

12. acyl-carrier protein synthase, EC 2.7.8.7
   apoprotein + Coenzyme A → acyl carrier protein + proton + adenosine 3,5-bismonophosphate(4-)  (cytosol)
   Genes: BAE58_RS25190
   MetaNetX MNXR81542

13. [acyl-carrier-protein] phosphodiesterase, EC 3.1.4.14
   acyl carrier protein + Water → apoprotein + proton + Pantetheine 4-phosphate  (cytosol)
   Genes: BAE58_RS13255
   MetaNetX MNXR81549

Genes: BAE58_RS07375, BAE58_RS25190, BAE58_RS13255, 1240771.3.2332_12.peg, 1240771.3.2688.peg, 1240771.3.2365.peg, 1240771.3.2364.peg, 1240771.3.1456_7.peg, 1240771.3.1067.peg, BAE58_RS05200, 1240771.3.1062_15.peg

Subsystem: CoA synthesis